One subsystem of SRR9274634.asm1 (Gibbons-Lab/2021_microbiome_course_data), a genome-scale metabolic model of an organism or community that the file does not name: 7 reactions and 6 genes.
The model file names no subsystems; reactions are grouped by the subsystem or pathway that their identifiers have in BiGG, VMH, KEGG or MetaCyc, so a group may be only a fragment of its pathway.

reaction | equation | compartment | EC | gene rule | PMID
GABA transport via ABC system  periplasm | 4-Aminobutanoate [periplasm] + ATP [cytosol] + H2O [cytosol] → 4-Aminobutanoate [cytosol] + ADP [cytosol] + H+ [cytosol] + Phosphate [cytosol] | several | - | k141_15_11 | -
L Alaninylglutamate  LalaLglu  transport via ABC system  periplasm | L-alanine-L-glutamate [periplasm] + ATP [cytosol] + H2O [cytosol] → L-alanine-L-glutamate [cytosol] + ADP [cytosol] + H+ [cytosol] + Phosphate [cytosol] | several | - | k141_51_4 | -
Carnosine transport via ABC system  periplasm | ATP [cytosol] + L-Carnosine [periplasm] + H2O [cytosol] → ADP [cytosol] + L-Carnosine [cytosol] + H+ [cytosol] + Phosphate [cytosol] | several | - | k141_51_4 | -
Phenylacetaldehyde transport via ABC system  periplasm | ATP [cytosol] + H2O [cytosol] + Phenylacetaldehyde [periplasm] → ADP [cytosol] + H+ [cytosol] + Phenylacetaldehyde [cytosol] + Phosphate [cytosol] | several | - | k141_255_96 | -
Phenyl ethylamine transport via ABC system  periplasm | ATP [cytosol] + H2O [cytosol] + Phenethylamine [periplasm] → ADP [cytosol] + H+ [cytosol] + Phenethylamine [cytosol] + Phosphate [cytosol] | several | - | k141_255_96 | -
Siroheme transport via ABC system  periplasm to cytosol | ATP [cytosol] + H2O [cytosol] + Siroheme [periplasm] → ADP [cytosol] + H+ [cytosol] + Phosphate [cytosol] + Siroheme [cytosol] | several | - | k141_159_140 and k141_161_3 | -
Urea transport via ABC system (periplasm) | ATP [cytosol] + H2O [cytosol] + Urea [periplasm] → ADP [cytosol] + H+ [cytosol] + Phosphate [cytosol] + Urea [cytosol] | several | - | k141_63_29 | -

Genes: k141_15_11, k141_51_4, k141_255_96, k141_159_140, k141_161_3, k141_63_29

Subsystem: Transport, ABC system